Pathway: Aminobenzoate degradation - Thermotoga maritima Tma200
KEGG pathway tmx00627
Organism: Thermotoga maritima Tma200 (Prokaryotes > Bacteria > Thermotogota > Thermotoga)
Derived from the reference map by orthology, which does not show that the pathway is active here.
Class: Metabolism > Xenobiotics biodegradation and metabolism

Reactions:
Benzoyl phosphate => Benzoate. Benzoyl phosphate + H2O <=> Benzoate + Orthophosphate (R01421, EC 3.6.1.7). Catalysed by acylphosphatase: THMC_1599.
Benzamide => Benzoate. Benzamide + H2O <=> Benzoate + Ammonia (R05590, EC 3.5.1.4). Catalysed by amidase: THMC_0115.

Compounds on the reference map, across all species:
Catechol; Anthranilate; Phenol; 4-Hydroxybenzoate; Benzoate; 2,3-Dihydroxybenzoate; 3,4-Dihydroxybenzoate; Benzaldehyde; Aniline; p-Benzoquinone; Benzoyl-CoA; Hydroquinone; 4-Aminobenzoate; 3-Hydroxyanthranilate; 4-Hydroxybenzaldehyde; 4-Hydroxy-3-methoxy-benzaldehyde; 4-Nitrophenol; Crotonoyl-CoA; 1,2,3-Trihydroxybenzene; (S)-3-Hydroxybutanoyl-CoA; Gallate; o-Methoxyphenol; (R)-Mandelate; (S)-Mandelate; 2-Aminophenol; alpha-Oxo-benzeneacetic acid; Phloroglucinol; 2-Maleylacetate; 4-Nitrocatechol; Anthraniloyl-CoA; 4-Hydroxyaniline; Hydroxylaminobenzene; Phenolic phosphate; Benzene-1,2,4-triol; 4-Hydroxybenzoyl-CoA; (S)-4-Hydroxymandelate; 4-Nitrophenyl phosphate; 4-Hydroxyphenylglyoxylate; 2-Pyrone-4,6-dicarboxylate; 2-Aminomuconate semialdehyde; (1E)-4-Oxobut-1-ene-1,2,4-tricarboxylate; 4-Carboxy-2-hydroxymuconate semialdehyde; 2-Amino-5-oxocyclohex-1-enecarbonyl-CoA; 3-O-Methylgallate; Benzoyl phosphate; Vanillyl alcohol; 4-Aminobenzenesulfonate; Terephthalate; Parathion; Aminoparathion; Paraoxon; Diethylthiophosphoric acid; Diethylphosphoric acid; Vanillate; 4-Carboxy-4'-sulfoazobenzene; 4-Sulfocatechol; 3-Sulfomuconate; 4-Sulfolactone; Dihydrophloroglucinol; Nitrobenzene; Nitrosobenzene; 2-Hydroxy-1,4-benzoquinone; (R)-Mandelamide; 1,4-Cyclohexanedione; Benzonitrile; Benzamide; Syringic acid; 3-Nitrophenol; 3-Hydroxyaminophenol; Aminohydroquinone; Phenylboronic acid; o-Nitrobenzoate; o-Hydroxylaminobenzoate; Cyclopropanecarboxylate; Cyclopropanecarboxyl-CoA; 3-Hydroxy-5-oxohexanoate; 3-Hydroxy-5-oxohexanoyl-CoA; Thiobenzamide; Thiobenzamide S-oxide; Thiobenzamide S,S-dioxide; 5-Carboxyvanillic acid; 4-Carboxy-2-hydroxy-6-methoxy-6-oxohexa-2,4-dienoate; 5,5'-Dehydrodivanillate; 2,2',3-Trihydroxy-3'-methoxy-5,5'-dicarboxybiphenyl; 4-[2-(5-Carboxy-2-hydroxy-3-methoxyphenyl)-2-oxoethylidene]-2-hydroxy-2-pentenedioate; 4-Aminocatechol; 4-Nitrobenzoate; 4-Hydroxylaminobenzoate

Related pathways:
Tryptophan metabolism
